Pathway: Metabolic pathways - Fluviispira sanaruensis (part 5 of 6)
KEGG pathway sbf01100
Organism: Fluviispira sanaruensis (Prokaryotes > Bacteria > Bdellovibrionota > Fluviispira)
Derived from the reference map by orthology, which does not show that the pathway is active here.

Further reactions:
* 2,5-Dichloro-4-oxohex-2-enedioate <=> 2,5-Dichloro-carboxymethylenebut-2-en-4-olide. 2,5-Dichloro-carboxymethylenebut-2-en-4-olide + H2O <=> 2,5-Dichloro-4-oxohex-2-enedioate (R06835, EC 3.1.1.45). Catalysed by carboxymethylenebutenolidase: JCM31447_17660.
* Fumarate <=> L-Aspartate. L-Aspartate <=> Fumarate + Ammonia (R00490, EC 4.3.1.1). Catalysed by aspartate ammonia-lyase: JCM31447_18190.
* L-Glutamate <=> L-Glutamine. L-Glutamine + H2O <=> L-Glutamate + Ammonia (R00256, EC 3.5.1.2, 6.3.5.5). Catalysed by glutaminase: glsA (JCM31447_09320); carbamoyl-phosphate synthase large subunit: carB; carbamoyl-phosphate synthase small subunit: JCM31447_27890; phosphoribosylformylglycinamidine synthase subunit PurQ / glutaminase: JCM31447_11660.
* L-Glutamate <=> D-Glutamate (R00260, EC 5.1.1.3). Catalysed by glutamate racemase: JCM31447_21150.
* L-Glutamate <=> (S)-1-Pyrroline-5-carboxylate. (S)-1-Pyrroline-5-carboxylate + NAD+ + 2 H2O <=> L-Glutamate + NADH + H+ (R00707, EC 1.2.1.88). Catalysed by 1-pyrroline-5-carboxylate dehydrogenase: pruA.
* 2-Oxoglutarate <=> L-Glutamate. L-Glutamate + NAD+ + H2O <=> 2-Oxoglutarate + Ammonia + NADH + H+ (R00243, EC 1.4.1.2). Catalysed by glutamate dehydrogenase: JCM31447_05450.
* 2-Hydroxy-3-oxopropanoate <=> 2-Dehydro-3-deoxy-D-glucarate. 2-Hydroxy-3-oxopropanoate + Pyruvate <=> 2-Dehydro-3-deoxy-D-glucarate (R03277, EC 4.1.2.20). Catalysed by 2-dehydro-3-deoxyglucarate aldolase: JCM31447_25260.
* (4R)-4-Hydroxy-2-oxoglutarate <=> L-erythro-4-Hydroxyglutamate. L-erythro-4-Hydroxyglutamate + 2-Oxoglutarate <=> (4R)-4-Hydroxy-2-oxoglutarate + L-Glutamate (R05052, EC 2.6.1.1). Catalysed by aspartate aminotransferase: JCM31447_07590; aspartate aminotransferase: JCM31447_20410.
* L-erythro-4-Hydroxyglutamate <=> L-1-Pyrroline-3-hydroxy-5-carboxylate. L-1-Pyrroline-3-hydroxy-5-carboxylate + NAD+ + 2 H2O <=> L-erythro-4-Hydroxyglutamate + NADH + H+ (R04444, EC 1.2.1.88). Catalysed by 1-pyrroline-5-carboxylate dehydrogenase: pruA.
* L-erythro-4-Hydroxyglutamate <=> L-1-Pyrroline-3-hydroxy-5-carboxylate. L-1-Pyrroline-3-hydroxy-5-carboxylate + NADP+ + 2 H2O <=> L-erythro-4-Hydroxyglutamate + NADPH + H+ (R04445, EC 1.2.1.88). Catalysed by 1-pyrroline-5-carboxylate dehydrogenase: pruA.
* L-erythro-4-Hydroxyglutamate <=> L-4-Hydroxyglutamate semialdehyde. L-erythro-4-Hydroxyglutamate + NADH + H+ <=> L-4-Hydroxyglutamate semialdehyde + NAD+ + H2O (R05051, EC 1.2.1.88). Catalysed by 1-pyrroline-5-carboxylate dehydrogenase: pruA.
* Pyridoxine <=> Pyridoxine phosphate. ATP + Pyridoxine <=> ADP + Pyridoxine phosphate (R01909, EC 2.7.1.35). Catalysed by pyridoxine kinase: JCM31447_26520.
* Glycine <=> L-Threonine. L-Threonine <=> Glycine + Acetaldehyde (R00751, EC 4.1.2.48). Catalysed by threonine aldolase: JCM31447_06050.
* L-Aspartate <=> D-Aspartate (R00491, EC 5.1.1.13). Catalysed by aspartate racemase: JCM31447_17880.
* Acetate <=> Acetyl adenylate. ATP + Acetate <=> Diphosphate + Acetyl adenylate (R00316, EC 6.2.1.1). Catalysed by acetyl-CoA synthetase: acs.
* Acetyl adenylate <=> Acetyl-CoA. Acetyl adenylate + CoA <=> AMP + Acetyl-CoA (R00236, EC 6.2.1.1). Catalysed by acetyl-CoA synthetase: acs.
* Acetaldehyde <=> Acetate. Acetaldehyde + NADP+ + H2O <=> Acetate + NADPH + H+ (R00711, EC 1.2.1.-). Catalysed by aldehyde dehydrogenase: JCM31447_03010.
* Pyruvate <=> Acetyl-CoA. Pyruvate + CoA + NAD+ <=> Acetyl-CoA + CO2 + NADH + H+ (R00209, EC 1.2.1.104). Catalysed by pyruvate dehydrogenase E1 component subunit alpha: pdhA (JCM31447_10280); pyruvate dehydrogenase E1 component subunit beta: JCM31447_10290; dihydrolipoyl dehydrogenase: lpdA; pyruvate dehydrogenase E2 component (dihydrolipoyllysine-residue acetyltransferase): sucB (JCM31447_13490), JCM31447_318800.
* Pyruvate <=> (R)-Lactate. (R)-Lactate + Acceptor <=> Pyruvate + Reduced acceptor (R00297, EC 1.1.99.6). Catalysed by D-lactate dehydrogenase: JCM31447_24350.
* Pyruvate <=> (R)-Lactate. (R)-Lactate + NAD+ <=> Pyruvate + NADH + H+ (R00704, EC 1.1.1.28). Catalysed by D-lactate dehydrogenase: JCM31447_19220.
* Pyruvate <=> L-Cysteine. L-Cysteine + H2O <=> Hydrogen sulfide + Pyruvate + Ammonia (R00782, EC 4.4.1.1, 4.4.1.28). Catalysed by cystathionine gamma-lyase: JCM31447_28880; L-cysteine desulfidase: JCM31447_13410.
* L-Cystine <=> Thiocysteine. L-Cystine + H2O <=> Pyruvate + Ammonia + Thiocysteine (R02408, EC 4.4.1.1). Catalysed by cystathionine gamma-lyase: JCM31447_28880.
* L-Cysteate <=> 3-Sulfopyruvate. L-Cysteate + 2-Oxoglutarate <=> 3-Sulfopyruvate + L-Glutamate (R02433, EC 2.6.1.1). Catalysed by aspartate aminotransferase: JCM31447_07590; aspartate aminotransferase: JCM31447_20410.
* D-Alanine <=> D-Alanyl-D-alanine. ATP + 2 D-Alanine <=> ADP + Orthophosphate + D-Alanyl-D-alanine (R01150, EC 6.3.2.4). Catalysed by D-alanine-D-alanine ligase: JCM31447_13080, JCM31447_16260.
* 3-Sulfinylpyruvate <=> 3-Sulfino-L-alanine. 3-Sulfino-L-alanine + 2-Oxoglutarate <=> 3-Sulfinylpyruvate + L-Glutamate (R02619, EC 2.6.1.1). Catalysed by aspartate aminotransferase: JCM31447_07590; aspartate aminotransferase: JCM31447_20410.
* L-Cysteine + [Enzyme]-cysteine <=> [Enzyme]-S-sulfanylcysteine. [Enzyme]-cysteine + L-Cysteine <=> [Enzyme]-S-sulfanylcysteine + L-Alanine (R07460, EC 2.8.1.7). Catalysed by cysteine desulfurase: JCM31447_14250, JCM31447_29270, JCM31447_319000.
* 3-Sulfino-L-alanine <=> Hypotaurine. 3-Sulfino-L-alanine <=> Hypotaurine + CO2 (R02466, EC 4.1.1.15). Catalysed by glutamate decarboxylase: JCM31447_20530.
* Taurine <=> L-Cysteate. L-Cysteate <=> Taurine + CO2 (R01682, EC 4.1.1.15). Catalysed by glutamate decarboxylase: JCM31447_20530.
* Mercaptopyruvate <=> L-Cysteine. L-Cysteine + 2-Oxoglutarate <=> Mercaptopyruvate + Glutamate (R00896, EC 2.6.1.1). Catalysed by aspartate aminotransferase: JCM31447_07590; aspartate aminotransferase: JCM31447_20410.
* Methylglyoxal <=> Hydroxyacetone. Methylglyoxal + NADPH + H+ <=> Hydroxyacetone + NADP+ (R02528, EC 1.1.1.-). Catalysed by NADP-dependent alcohol dehydrogenase: JCM31447_29760.
* Phosphoenolpyruvate <=> Pyruvate. Nucleoside triphosphate + Pyruvate <=> NDP + Phosphoenolpyruvate (R02320, EC 2.7.1.40). Catalysed by pyruvate kinase: JCM31447_10580, JCM31447_20490.
* Oxaloacetate <=> L-Aspartate. L-Aspartate + H2O + Oxygen <=> Oxaloacetate + Ammonia + Hydrogen peroxide (R00357, EC 1.4.3.16). Catalysed by L-aspartate oxidase: JCM31447_09920.
* Glyoxylate <=> Glycolate. Glycolate + NAD+ <=> Glyoxylate + NADH + H+ (R00717, EC 1.1.1.26). Catalysed by glyoxylate reductase: JCM31447_06890.
* 2-Oxoglutarate <=> Succinyl-CoA. 2-Oxoglutarate + CoA + NAD+ <=> Succinyl-CoA + CO2 + NADH + H+ (R08549, EC 1.2.1.105). Catalysed by 2-oxoglutarate dehydrogenase E1 component: JCM31447_14170; dihydrolipoyl dehydrogenase: lpdA.
* D-Glutamate <=> D-Glutamine. D-Glutamine + H2O <=> D-Glutamate + Ammonia (R01579, EC 3.5.1.2). Catalysed by glutaminase: glsA; phosphoribosylformylglycinamidine synthase subunit PurQ / glutaminase: JCM31447_11660.
* trans,trans-Farnesyl diphosphate <=> Squalene. 2 trans,trans-Farnesyl diphosphate + NADPH + H+ <=> Squalene + 2 Diphosphate + NADP+ (R06223, EC 2.5.1.21). Catalysed by farnesyl-diphosphate farnesyltransferase: JCM31447_05490.
* 2-Methylpropanoyl-CoA <=> 2-Methylprop-2-enoyl-CoA. 2-Methylpropanoyl-CoA + Acceptor <=> 2-Methylprop-2-enoyl-CoA + Reduced acceptor (R02661, EC 1.3.8.7). Catalysed by acyl-CoA dehydrogenase: JCM31447_01240.
* 2-Methylprop-2-enoyl-CoA <=> (S)-3-Hydroxyisobutyryl-CoA. 2-Methylprop-2-enoyl-CoA + H2O <=> (S)-3-Hydroxyisobutyryl-CoA (R04224, EC 4.2.1.17). Catalysed by 3-hydroxyacyl-CoA dehydrogenase / enoyl-CoA hydratase / 3-hydroxybutyryl-CoA epimerase: JCM31447_07240.
* (S)-Methylmalonate semialdehyde <=> Propanoyl-CoA. (S)-Methylmalonate semialdehyde + CoA + NAD+ <=> Propanoyl-CoA + CO2 + NADH + H+ (R00935, EC 1.2.1.27). Catalysed by malonate-semialdehyde dehydrogenase (acetylating) / methylmalonate-semialdehyde dehydrogenase: JCM31447_18360.
* (S)-Methylmalonate semialdehyde <=> L-3-Aminoisobutanoate. L-3-Aminoisobutanoate + 2-Oxoglutarate <=> (S)-Methylmalonate semialdehyde + L-Glutamate (R04188, EC 2.6.1.22). Catalysed by 4-aminobutyrate aminotransferase / (S)-3-amino-2-methylpropionate transaminase / 5-aminovalerate transaminase: JCM31447_21690, JCM31447_25460.
* (9Z,12Z,15Z)-Octadecatrienoic acid <=> Phosphatidylcholine. Phosphatidylcholine + H2O <=> 1-Acyl-sn-glycero-3-phosphocholine + (9Z,12Z,15Z)-Octadecatrienoic acid (R07859, EC 3.1.1.4). Catalysed by phospholipase A1/A2: JCM31447_20690.
* (9Z,12Z,15Z)-Octadecatrienoic acid <=> Phosphatidylcholine. Phosphatidylcholine + H2O <=> 2-Acyl-sn-glycero-3-phosphocholine + (9Z,12Z,15Z)-Octadecatrienoic acid (R07860, EC 3.1.1.32). Catalysed by phospholipase A1/A2: JCM31447_20690.
* Phenylpyruvate <=> 2-Hydroxyphenylacetate. Phenylpyruvate + Oxygen <=> 2-Hydroxyphenylacetate + CO2 (R01372, EC 1.13.11.27). Catalysed by 4-hydroxyphenylpyruvate dioxygenase: JCM31447_30750.
* L-Phenylalanine <=> 2-Phenylacetamide. L-Phenylalanine + Oxygen <=> 2-Phenylacetamide + CO2 (R00698, EC 1.11.1.21). Catalysed by catalase-peroxidase: katG (JCM31447_15010).
* L-Phenylalanine <=> Phenethylamine. L-Phenylalanine <=> Phenethylamine + CO2 (R00699, EC 4.1.1.28). Catalysed by aromatic-L-amino-acid/L-tryptophan decarboxylase: JCM31447_25920.
* L-Phenylalanine <=> L-Tyrosine. Tetrahydrobiopterin + L-Phenylalanine + Oxygen <=> Dihydrobiopterin + L-Tyrosine + H2O (R01795, EC 1.14.16.1). Catalysed by phenylalanine-4-hydroxylase: JCM31447_12220.
* 4-Coumaryl alcohol <=> p-Hydroxyphenyl lignin (R04007, EC 1.11.1.21). Catalysed by catalase-peroxidase: katG.
* Coniferyl alcohol <=> Guaiacyl lignin (R02596, EC 1.11.1.21). Catalysed by catalase-peroxidase: katG.
* Sinapyl alcohol <=> Syringyl lignin (R03919, EC 1.11.1.21). Catalysed by catalase-peroxidase: katG.
* Itaconate <=> Itaconyl-CoA. ATP + Itaconate + CoA <=> ADP + Orthophosphate + Itaconyl-CoA (R02404, EC 6.2.1.5). Catalysed by succinyl-CoA synthetase alpha subunit: JCM31447_29900; succinyl-CoA synthetase beta subunit: JCM31447_29890.
* Glycerone phosphate <=> Methylglyoxal. Glycerone phosphate <=> Methylglyoxal + Orthophosphate (R01016, EC 4.2.3.3). Catalysed by methylglyoxal synthase: JCM31447_00430.
* D-Fructose 6-phosphate <=> D-Fructose 1,6-bisphosphate. Diphosphate + D-Fructose 6-phosphate <=> Orthophosphate + D-Fructose 1,6-bisphosphate (R00764, EC 2.7.1.90). Catalysed by ATP-dependent phosphofructokinase / diphosphate-dependent phosphofructokinase: JCM31447_19590.
* GTP <=> GMP. GTP + H2O <=> GMP + Diphosphate (R00426, EC 3.6.1.9). Catalysed by nucleoside triphosphate diphosphatase: JCM31447_09250.
* GTP <=> Guanosine 3'-diphosphate 5'-triphosphate. ATP + GTP <=> AMP + Guanosine 3'-diphosphate 5'-triphosphate (R00429, EC 2.7.6.5). Catalysed by GTP diphosphokinase / guanosine-3',5'-bis(diphosphate) 3'-diphosphatase: JCM31447_317800.
* Guanosine 3'-diphosphate 5'-triphosphate <=> Guanosine 3',5'-bis(diphosphate). Guanosine 3'-diphosphate 5'-triphosphate + H2O <=> Guanosine 3',5'-bis(diphosphate) + Orthophosphate (R03409, EC 3.6.1.11, 3.6.1.40). Catalysed by exopolyphosphatase / guanosine-5'-triphosphate,3'-diphosphate pyrophosphatase: JCM31447_310000.
* Guanosine 3',5'-bis(diphosphate) <=> GDP. Guanosine 3',5'-bis(diphosphate) + H2O <=> GDP + Diphosphate (R00336, EC 3.1.7.2). Catalysed by GTP diphosphokinase / guanosine-3',5'-bis(diphosphate) 3'-diphosphatase: JCM31447_317800.
* GDP <=> GTP. GTP + Pyruvate <=> GDP + Phosphoenolpyruvate (R00430, EC 2.7.1.40). Catalysed by pyruvate kinase: JCM31447_10580, JCM31447_20490.
* GTP <=> 3',5'-Cyclic GMP. GTP <=> 3',5'-Cyclic GMP + Diphosphate (R00434, EC 4.6.1.1). Catalysed by adenylate cyclase: JCM31447_10040, JCM31447_13950, JCM31447_24860.
* Guanine <=> GMP. GMP + Diphosphate <=> Guanine + 5-Phospho-alpha-D-ribose 1-diphosphate (R01229, EC 2.4.2.8). Catalysed by hypoxanthine phosphoribosyltransferase: JCM31447_20030.
* Xanthine <=> Xanthosine 5'-phosphate. Xanthosine 5'-phosphate + Diphosphate <=> Xanthine + 5-Phospho-alpha-D-ribose 1-diphosphate (R02142, EC 2.4.2.8). Catalysed by hypoxanthine phosphoribosyltransferase: JCM31447_20030.
* Xanthosine 5'-phosphate <=> Xanthosine. Xanthosine 5'-phosphate + H2O <=> Xanthosine + Orthophosphate (R02719, EC 3.1.3.5). Catalysed by 5'/3'-nucleotidase: JCM31447_10710.
* Xanthosine <=> Xanthine. Xanthosine + Orthophosphate <=> Xanthine + alpha-D-Ribose 1-phosphate (R02297, EC 2.4.2.1). Catalysed by purine-nucleoside phosphorylase: JCM31447_20020.
* dGTP <=> dGMP. dGTP + H2O <=> dGMP + Diphosphate (R01855, EC 3.6.1.-). Catalysed by XTP/dITP diphosphohydrolase: JCM31447_00080.
* Deoxyguanosine <=> dGMP. dGMP + H2O <=> Deoxyguanosine + Orthophosphate (R01968, EC 3.1.3.5). Catalysed by 5'/3'-nucleotidase: JCM31447_10710.
* Deoxyguanosine <=> Guanine. Deoxyguanosine + Orthophosphate <=> Guanine + 2-Deoxy-D-ribose 1-phosphate (R01969, EC 2.4.2.1). Catalysed by purine-nucleoside phosphorylase: JCM31447_20020.
* Folinic acid <=> 5,10-Methenyltetrahydrofolate. ATP + Folinic acid + H+ <=> ADP + Orthophosphate + 5,10-Methenyltetrahydrofolate (R02301, EC 6.3.3.2). Catalysed by 5-formyltetrahydrofolate cyclo-ligase: JCM31447_29540.
* Tetrahydrofolate <=> 10-Formyltetrahydrofolate. L-Methionyl-tRNA + 10-Formyltetrahydrofolate <=> Tetrahydrofolate + N-Formylmethionyl-tRNA (R03940, EC 2.1.2.9). Catalysed by methionyl-tRNA formyltransferase: JCM31447_04780.
* Tetrahydrofolate <=> 5,10-Methenyltetrahydrofolate. 5'-Phosphoribosylglycinamide + 5,10-Methenyltetrahydrofolate + H2O <=> 5'-Phosphoribosyl-N-formylglycinamide + Tetrahydrofolate (R04326, EC 2.1.2.2). Catalysed by phosphoribosylglycinamide formyltransferase 1: JCM31447_11590.
* AMP <=> Adenine. AMP + H2O <=> Adenine + D-Ribose 5-phosphate (R00182, EC 3.2.2.4). Catalysed by AMP nucleosidase: JCM31447_312600.
* Adenosine <=> Adenine. Adenosine + Orthophosphate <=> Adenine + alpha-D-Ribose 1-phosphate (R01561, EC 2.4.2.1). Catalysed by purine-nucleoside phosphorylase: JCM31447_20020; purine-nucleoside/S-methyl-5'-thioadenosine phosphorylase / adenosine deaminase: JCM31447_04820.
* AMP <=> Adenine. AMP + Diphosphate <=> Adenine + 5-Phospho-alpha-D-ribose 1-diphosphate (R00190, EC 2.4.2.7). Catalysed by adenine phosphoribosyltransferase: JCM31447_15610.
* ATP <=> AMP. ATP + H2O <=> AMP + Diphosphate (R00087, EC 3.6.1.9). Catalysed by nucleoside triphosphate diphosphatase: JCM31447_09250.
* ATP <=> 3',5'-Cyclic AMP. ATP <=> 3',5'-Cyclic AMP + Diphosphate (R00089, EC 4.6.1.1). Catalysed by adenylate cyclase: JCM31447_10040, JCM31447_13950, JCM31447_24860.
* dATP <=> dADP. dATP + Pyruvate <=> dADP + Phosphoenolpyruvate (R01138, EC 2.7.1.40). Catalysed by pyruvate kinase: JCM31447_10580, JCM31447_20490.
* dADP <=> dAMP. ATP + dAMP <=> ADP + dADP (R01547, EC 2.7.4.3). Catalysed by adenylate kinase: JCM31447_23420.
* dAMP <=> Deoxyadenosine. dAMP + H2O <=> Deoxyadenosine + Orthophosphate (R02088, EC 3.1.3.5). Catalysed by 5'/3'-nucleotidase: JCM31447_10710.
* Deoxyadenosine <=> Adenine. Deoxyadenosine + Orthophosphate <=> Adenine + 2-Deoxy-D-ribose 1-phosphate (R02557, EC 2.4.2.1). Catalysed by purine-nucleoside phosphorylase: JCM31447_20020.
* L-Methionine <=> L-Methionine S-oxide. L-Methionine + Thioredoxin disulfide + H2O <=> L-Methionine S-oxide + Thioredoxin (R02025, EC 1.8.4.14). Catalysed by L-methionine (R)-S-oxide reductase: JCM31447_12910.
* Cob(I)yrinate a,c diamide <=> Adenosyl cobyrinate a,c diamide. Cob(I)yrinate a,c diamide + ATP <=> Adenosyl cobyrinate a,c diamide + Triphosphate (R05220, EC 2.5.1.17). Catalysed by cob(I)alamin adenosyltransferase: JCM31447_308800.
* 1-(5'-Phosphoribosyl)-5-amino-4-imidazolecarboxamide <=> 5-Amino-4-imidazolecarboxyamide. 1-(5'-Phosphoribosyl)-5-amino-4-imidazolecarboxamide + Diphosphate <=> 5-Amino-4-imidazolecarboxyamide + 5-Phospho-alpha-D-ribose 1-diphosphate (R04378, EC 2.4.2.7). Catalysed by adenine phosphoribosyltransferase: JCM31447_15610.
* Hypoxanthine <=> Adenine. Adenine + H2O <=> Hypoxanthine + Ammonia (R01244, EC 3.5.4.2). Catalysed by adenine deaminase: JCM31447_15710.
* Hypoxanthine <=> Deoxyinosine. Deoxyinosine + Orthophosphate <=> Hypoxanthine + 2-Deoxy-D-ribose 1-phosphate (R02748, EC 2.4.2.1). Catalysed by purine-nucleoside phosphorylase: JCM31447_20020.
* IMP <=> Hypoxanthine. IMP + Diphosphate <=> Hypoxanthine + 5-Phospho-alpha-D-ribose 1-diphosphate (R01132, EC 2.4.2.8). Catalysed by hypoxanthine phosphoribosyltransferase: JCM31447_20030.
* Dimethylallyl diphosphate <=> tRNA containing 6-isopentenyladenosine. Dimethylallyl diphosphate + tRNA adenine <=> Diphosphate + tRNA containing 6-isopentenyladenosine (R01122, EC 2.5.1.75). Catalysed by tRNA dimethylallyltransferase: JCM31447_13870.
* 3-Methyl-2-oxobutanoic acid <=> L-Valine. L-Valine + H2O + NAD+ <=> 3-Methyl-2-oxobutanoic acid + Ammonia + NADH + H+ (R01434, EC 1.4.1.9). Catalysed by leucine dehydrogenase: JCM31447_13260.
* (S)-3-Methyl-2-oxopentanoic acid <=> L-Isoleucine. L-Isoleucine + NAD+ + H2O <=> (S)-3-Methyl-2-oxopentanoic acid + Ammonia + NADH + H+ (R02196, EC 1.4.1.9). Catalysed by leucine dehydrogenase: JCM31447_13260.
* D-Fructose <=> D-Fructose 6-phosphate. ATP + D-Fructose <=> ADP + D-Fructose 6-phosphate (R00760, EC 2.7.1.4). Catalysed by fructokinase: JCM31447_19390.
* D-Fructose 1-phosphate <=> Glycerone phosphate. D-Fructose 1-phosphate <=> Glycerone phosphate + D-Glyceraldehyde (R02568, EC 4.1.2.13). Catalysed by fructose-bisphosphate aldolase, class II: JCM31447_22370.
* D-Fructose 1-phosphate <=> D-Fructose 1,6-bisphosphate. ATP + D-Fructose 1-phosphate <=> ADP + D-Fructose 1,6-bisphosphate (R13203, EC 2.7.1.56). Catalysed by 1-phosphofructokinase: pfkB (JCM31447_08150).
* D-Fructose <=> D-Fructose 1-phosphate. Protein N(pi)-phospho-L-histidine + D-Fructose <=> Protein histidine + D-Fructose 1-phosphate (R03232, EC 2.7.1.202). Catalysed by fructose PTS system EIIBC or EIIC component: JCM31447_08140.
* CTP <=> CMP. CTP + H2O <=> CMP + Diphosphate (R00515, EC 3.6.1.9, 3.6.1.-). Catalysed by nucleoside triphosphate diphosphatase: JCM31447_09250; nucleoside triphosphate pyrophosphatase: JCM31447_17500.
* CMP <=> Cytidine. CMP + H2O <=> Cytidine + Orthophosphate (R00511, EC 3.1.3.5). Catalysed by 5'/3'-nucleotidase: JCM31447_10710.
* Uracil <=> Cytosine. Cytosine + H2O <=> Uracil + Ammonia (R00974, EC 3.5.4.1). Catalysed by cytosine/creatinine deaminase: JCM31447_19440.
* CMP <=> Cytidine. ATP + Cytidine <=> ADP + CMP (R00513, EC 2.7.1.48). Catalysed by uridine kinase: JCM31447_21230, JCM31447_27520.
* CMP <=> Cytidine. UTP + Cytidine <=> UDP + CMP (R00516). Catalysed by uridine kinase: JCM31447_21230, JCM31447_27520.
* CMP <=> Cytidine. GTP + Cytidine <=> GDP + CMP (R00517, EC 2.7.1.48). Catalysed by uridine kinase: JCM31447_21230, JCM31447_27520.
* CMP <=> Cytidine. dATP + Cytidine <=> dADP + CMP (R01548). Catalysed by uridine kinase: JCM31447_21230, JCM31447_27520.
* CMP <=> Cytidine. dGTP + Cytidine <=> dGDP + CMP (R02091). Catalysed by uridine kinase: JCM31447_21230, JCM31447_27520.
* CMP <=> Cytidine. dCTP + Cytidine <=> dCDP + CMP (R02371). Catalysed by uridine kinase: JCM31447_21230, JCM31447_27520.
* CMP <=> Cytidine. dUTP + Cytidine <=> dUDP + CMP (R02372). Catalysed by uridine kinase: JCM31447_21230, JCM31447_27520.
* CDP <=> CMP. ATP + CMP <=> ADP + CDP (R00512, EC 2.7.4.25). Catalysed by CMP/dCMP kinase: JCM31447_00150, JCM31447_09710.
* dUDP <=> dUMP. ATP + dUMP <=> ADP + dUDP (R02098, EC 2.7.4.9). Catalysed by dTMP kinase: JCM31447_18510.
* dUMP <=> dCMP. dCMP + H2O <=> dUMP + Ammonia (R01663, EC 3.5.4.12). Catalysed by dCMP deaminase: dctD (JCM31447_29350).
* L-Lysine <=> (3S)-3,6-Diaminohexanoate (R00461, EC 5.4.3.2). Catalysed by lysine 2,3-aminomutase: JCM31447_10720, JCM31447_28690.
* L-Serine <=> 5,10-Methylenetetrahydromethanopterin. L-Serine + 5,6,7,8-Tetrahydromethanopterin <=> 5,10-Methylenetetrahydromethanopterin + Glycine + H2O (R09099, EC 2.1.2.1). Catalysed by glycine hydroxymethyltransferase: JCM31447_06470, JCM31447_24270.
* N-Acetyl-D-glucosamine <=> N-Acetyl-alpha-D-glucosamine 1-phosphate. N-Acetyl-D-glucosamine + ATP <=> N-Acetyl-alpha-D-glucosamine 1-phosphate + ADP (R08968, EC 2.7.1.162, 2.7.1.-). Catalysed by N-acetylmuramate 1-kinase: JCM31447_00760.
* Chitobiose <=> N-Acetyl-D-glucosamine. Chitobiose + H2O <=> 2 N-Acetyl-D-glucosamine (R00022, EC 3.2.1.52). Catalysed by beta-N-acetylhexosaminidase: JCM31447_17250; hexosaminidase: JCM31447_28610.
* Uroporphyrinogen I <=> Coproporphyrinogen I. Uroporphyrinogen I <=> Coproporphyrinogen I + 4 CO2 (R04972, EC 4.1.1.37). Catalysed by uroporphyrinogen decarboxylase: JCM31447_19930.
* Heme <=> Heme O. Heme + H2O + trans,trans-Farnesyl diphosphate <=> Heme O + Diphosphate (R07411, EC 2.5.1.141). Catalysed by heme o synthase: JCM31447_30070.
* Heme O <=> Heme A. Heme O + H2O + 2 Acceptor <=> Heme A + 2 Reduced acceptor (R07412, EC 1.17.99.9). Catalysed by heme a synthase: JCM31447_01340.
* Hydroxyproline <=> L-1-Pyrroline-3-hydroxy-5-carboxylate. Hydroxyproline + NAD+ <=> L-1-Pyrroline-3-hydroxy-5-carboxylate + NADH + H+ (R03291, EC 1.5.1.2). Catalysed by pyrroline-5-carboxylate reductase: JCM31447_23940.
* Hydroxyproline <=> L-1-Pyrroline-3-hydroxy-5-carboxylate. Hydroxyproline + NADP+ <=> L-1-Pyrroline-3-hydroxy-5-carboxylate + NADPH + H+ (R03293, EC 1.5.1.2). Catalysed by pyrroline-5-carboxylate reductase: JCM31447_23940.
* alpha-D-Ribose 1-phosphate <=> D-Ribose 5-phosphate (R01057, EC 5.4.2.2). Catalysed by phosphoglucomutase: JCM31447_22780.
* UMP <=> UTP. UTP + H2O <=> UMP + Diphosphate (R00662, EC 3.6.1.9, 3.6.1.-). Catalysed by nucleoside triphosphate diphosphatase: JCM31447_09250; nucleoside triphosphate pyrophosphatase: JCM31447_17500.
* UMP <=> Uridine. UMP + H2O <=> Uridine + Orthophosphate (R00963, EC 3.1.3.5). Catalysed by 5'/3'-nucleotidase: JCM31447_10710.
* UMP <=> Uracil. UMP + Diphosphate <=> Uracil + 5-Phospho-alpha-D-ribose 1-diphosphate (R00966, EC 2.4.2.9). Catalysed by uracil phosphoribosyltransferase: JCM31447_21220.
* UMP <=> Uridine. UTP + Uridine <=> UDP + UMP (R00967). Catalysed by uridine kinase: JCM31447_21230, JCM31447_27520.
* UMP <=> Uridine. GTP + Uridine <=> GDP + UMP (R00968, EC 2.7.1.48). Catalysed by uridine kinase: JCM31447_21230, JCM31447_27520.
* UMP <=> Uridine. ITP + Uridine <=> IDP + UMP (R00970). Catalysed by uridine kinase: JCM31447_21230, JCM31447_27520.
* UMP <=> Uridine. dGTP + Uridine <=> dGDP + UMP (R01880). Catalysed by uridine kinase: JCM31447_21230, JCM31447_27520.
* UMP <=> Uridine. dTTP + Uridine <=> dTDP + UMP (R02097). Catalysed by uridine kinase: JCM31447_21230, JCM31447_27520.
* UMP <=> Uridine. dCTP + Uridine <=> dCDP + UMP (R02327). Catalysed by uridine kinase: JCM31447_21230, JCM31447_27520.
* UMP <=> Uridine. dUTP + Uridine <=> dUDP + UMP (R02332). Catalysed by uridine kinase: JCM31447_21230, JCM31447_27520.
* Thiamin diphosphate <=> Thiamin monophosphate. Thiamin diphosphate + H2O <=> Thiamin monophosphate + Orthophosphate (R00615, EC 3.6.1.-). Catalysed by ribosome biogenesis GTPase / thiamine phosphate phosphatase: JCM31447_12380.
* Thiamin diphosphate <=> Thiamin triphosphate. Thiamin diphosphate + ADP <=> Thiamin triphosphate + AMP (R11319, EC 2.7.4.3). Catalysed by adenylate kinase: JCM31447_23420.
* 1-Phosphatidyl-D-myo-inositol <=> Inositol 1-phosphate. 1-Phosphatidyl-D-myo-inositol + H2O <=> Inositol 1-phosphate + 1,2-Diacyl-sn-glycerol (R03332, EC 4.6.1.13). Catalysed by 1-phosphatidylinositol phosphodiesterase: JCM31447_15090.
* Inositol 1-phosphate <=> myo-Inositol. Inositol 1-phosphate + H2O <=> myo-Inositol + Orthophosphate (R01185, EC 3.1.3.25). Catalysed by myo-inositol-1(or 4)-monophosphatase: JCM31447_22400.
* 2-Polyprenyl-6-methoxy-1,4-benzoquinone <=> 2-Polyprenyl-3-methyl-6-methoxy-1,4-benzoquinone. 2-Polyprenyl-6-methoxy-1,4-benzoquinone + S-Adenosyl-L-methionine <=> 2-Polyprenyl-3-methyl-6-methoxy-1,4-benzoquinone + S-Adenosyl-L-homocysteine (R08774). Catalysed by demethylmenaquinone methyltransferase / 2-methoxy-6-polyprenyl-1,4-benzoquinol methylase: JCM31447_10680, JCM31447_22290.
* Links Ubiquinol and Ubiquinone. 2 Ubiquinol + Oxygen + 4 H+ <=> 2 Ubiquinone + 2 H2O + 4 H+ (R11325, EC 7.1.1.7). Catalysed by cytochrome bd ubiquinol oxidase subunit I: JCM31447_05430; cytochrome bd ubiquinol oxidase subunit II: cydB (JCM31447_05440).
* meso-2,6-Diaminoheptanedioate <=> UDP-N-acetylmuramoyl-L-alanyl-gamma-D-glutamyl-meso-2,6-diaminopimelate. ATP + UDP-N-acetylmuramoyl-L-alanyl-D-glutamate + meso-2,6-Diaminoheptanedioate <=> ADP + Orthophosphate + UDP-N-acetylmuramoyl-L-alanyl-gamma-D-glutamyl-meso-2,6-diaminopimelate (R02788, EC 6.3.2.13). Catalysed by UDP-N-acetylmuramoyl-L-alanyl-D-glutamate--2,6-diaminopimelate ligase: JCM31447_309200.
* UDP-N-acetylmuramoyl-L-alanyl-gamma-D-glutamyl-meso-2,6-diaminopimelate <=> UDP-N-acetylmuramoyl-L-alanyl-D-glutamyl-6-carboxy-L-lysyl-D-alanyl-D-alanine. ATP + UDP-N-acetylmuramoyl-L-alanyl-gamma-D-glutamyl-meso-2,6-diaminopimelate + D-Alanyl-D-alanine <=> ADP + Orthophosphate + UDP-N-acetylmuramoyl-L-alanyl-D-glutamyl-6-carboxy-L-lysyl-D-alanyl-D-alanine (R04617, EC 6.3.2.10). Catalysed by UDP-N-acetylmuramoyl-tripeptide--D-alanyl-D-alanine ligase: JCM31447_21720.
* UDP-N-acetylmuramoyl-L-alanyl-D-glutamyl-6-carboxy-L-lysyl-D-alanyl-D-alanine <=> Undecaprenyl-diphospho-N-acetylmuramoyl-L-alanyl-D-glutamyl-meso-2,6-diaminopimeloyl-D-alanyl-D-alanine. UDP-N-acetylmuramoyl-L-alanyl-D-glutamyl-6-carboxy-L-lysyl-D-alanyl-D-alanine + di-trans,poly-cis-Undecaprenyl phosphate <=> UMP + Undecaprenyl-diphospho-N-acetylmuramoyl-L-alanyl-D-glutamyl-meso-2,6-diaminopimeloyl-D-alanyl-D-alanine (R05630, EC 2.7.8.13). Catalysed by phospho-N-acetylmuramoyl-pentapeptide-transferase: JCM31447_00690.
* Undecaprenyl-diphospho-N-acetylmuramoyl-L-alanyl-D-glutamyl-meso-2,6-diaminopimeloyl-D-alanyl-D-alanine <=> Undecaprenyl-diphospho-N-acetylmuramoyl-(N-acetylglucosamine)-L-alanyl-D-glutamyl-meso-2,6-diaminopimeloyl-D-alanyl-D-alanine. Undecaprenyl-diphospho-N-acetylmuramoyl-L-alanyl-D-glutamyl-meso-2,6-diaminopimeloyl-D-alanyl-D-alanine + UDP-N-acetyl-alpha-D-glucosamine <=> Undecaprenyl-diphospho-N-acetylmuramoyl-(N-acetylglucosamine)-L-alanyl-D-glutamyl-meso-2,6-diaminopimeloyl-D-alanyl-D-alanine + UDP (R05032, EC 2.4.1.227). Catalysed by UDP-N-acetylglucosamine--N-acetylmuramyl-(pentapeptide) pyrophosphoryl-undecaprenol N-acetylglucosamine transferase: JCM31447_26580.
* UDP-glucose <=> D-Glucose 1-phosphate. UDP-glucose + H2O <=> UMP + D-Glucose 1-phosphate (R00287, EC 3.6.1.9). Catalysed by nucleoside triphosphate diphosphatase: JCM31447_09250.
* 2,5-Dioxopentanoate <=> 2-Oxoglutarate. 2,5-Dioxopentanoate + NAD+ + H2O <=> 2-Oxoglutarate + NADH + H+ (R11768, EC 1.2.1.-). Catalysed by alpha-ketoglutaric semialdehyde dehydrogenase: JCM31447_04180.
* 5-Dehydro-4-deoxy-D-glucarate <=> 2-Hydroxy-3-oxopropanoate. 5-Dehydro-4-deoxy-D-glucarate <=> Pyruvate + 2-Hydroxy-3-oxopropanoate (R02754, EC 4.1.2.20). Catalysed by 2-dehydro-3-deoxyglucarate aldolase: JCM31447_25260.
* O-Succinyl-L-homoserine <=> 2-Oxobutanoate. O-Succinyl-L-homoserine + H2O <=> 2-Oxobutanoate + Succinate + Ammonia (R00999, EC 2.5.1.48). Catalysed by cystathionine gamma-synthase: JCM31447_24000.
* O-Succinyl-L-homoserine <=> L-Homocysteine. O-Succinyl-L-homoserine + Hydrogen sulfide <=> L-Homocysteine + Succinate (R01288, EC 2.5.1.48). Catalysed by cystathionine gamma-synthase: JCM31447_24000.
* 3-Hydroxyanthranilate <=> Cinnavalininate. 2 3-Hydroxyanthranilate + 4 Oxygen <=> Cinnavalininate + 2 Superoxide + 2 Hydrogen peroxide + 2 H+ (R02670, EC 1.11.1.21, 1.11.1.6). Catalysed by catalase: JCM31447_05650, JCM31447_11740; catalase-peroxidase: katG.
* Nicotinate D-ribonucleotide <=> Nicotinate. Nicotinate D-ribonucleotide + Diphosphate + ADP + Orthophosphate <=> Nicotinate + 5-Phospho-alpha-D-ribose 1-diphosphate + ATP + H2O + H+ (R01724, EC 6.3.4.21). Catalysed by nicotinate phosphoribosyltransferase: JCM31447_26870.
* Nicotinate <=> Nicotinamide. Nicotinamide + H2O <=> Nicotinate + Ammonia (R01268, EC 3.5.1.19). Catalysed by nicotinamidase/pyrazinamidase: JCM31447_18330.
* Nicotinate D-ribonucleotide <=> Deamino-NAD+. Deamino-NAD+ + H2O <=> AMP + Nicotinate D-ribonucleotide (R03004, EC 3.6.1.9). Catalysed by nucleoside triphosphate diphosphatase: JCM31447_09250.
* Nicotinate D-ribonucleotide <=> Nicotinate D-ribonucleoside. Nicotinate D-ribonucleotide + H2O <=> Nicotinate D-ribonucleoside + Orthophosphate (R03346, EC 3.1.3.5). Catalysed by 5'/3'-nucleotidase: JCM31447_10710.
* Nicotinate D-ribonucleoside <=> Nicotinate. Nicotinate D-ribonucleoside + Orthophosphate <=> Nicotinate + alpha-D-Ribose 1-phosphate + H+ (R02295, EC 2.4.2.1). Catalysed by purine-nucleoside phosphorylase: JCM31447_20020.
* NAD+ <=> NADP+. ATP + NAD+ <=> ADP + NADP+ (R00104, EC 2.7.1.23). Catalysed by NAD+ kinase: JCM31447_20290.
* dGDP <=> dGTP. dGTP + Pyruvate <=> dGDP + Phosphoenolpyruvate (R01858, EC 2.7.1.40). Catalysed by pyruvate kinase: JCM31447_10580, JCM31447_20490.
* dCDP <=> dCMP. ATP + dCMP <=> ADP + dCDP (R01665, EC 2.7.4.25). Catalysed by CMP/dCMP kinase: JCM31447_00150, JCM31447_09710.
* 4-Methyl-2-oxopentanoate <=> L-Leucine. L-Leucine + H2O + NAD+ <=> 4-Methyl-2-oxopentanoate + Ammonia + NADH + H+ (R01088, EC 1.4.1.9). Catalysed by leucine dehydrogenase: JCM31447_13260.
* L-Alanine <=> D-Alanine (R00401, EC 5.1.1.1). Catalysed by alanine racemase: alr (JCM31447_316700).
* Formate <=> CO2. Formate + NAD+ <=> H+ + CO2 + NADH (R00519, EC 1.17.1.9). Catalysed by formate dehydrogenase: JCM31447_15680.
* L-Citrulline <=> L-Arginine. L-Arginine + H2O <=> L-Citrulline + Ammonia (R00552, EC 3.5.3.6). Catalysed by arginine deiminase: JCM31447_06290.
* Pyridoxamine phosphate <=> Pyridoxamine. ATP + Pyridoxamine <=> ADP + Pyridoxamine phosphate (R02493, EC 2.7.1.35). Catalysed by pyridoxine kinase: JCM31447_26520.
* D-Glucono-1,5-lactone <=> D-Glucose. D-Glucose + Quinone <=> D-Glucono-1,5-lactone + Hydroquinone (R00305, EC 1.1.5.9). Catalysed by glucose dehydrogenase: JCM31447_15650, JCM31447_28600.
* O-Phospho-L-serine <=> L-Cysteine. O-Phospho-L-serine + Hydrogen sulfide <=> L-Cysteine + Orthophosphate (R07274, EC 2.5.1.47). Catalysed by cysteine synthase: JCM31447_24900.
* Thymidine <=> dTMP. ATP + Thymidine <=> ADP + dTMP (R01567, EC 2.7.1.21). Catalysed by thymidine kinase: JCM31447_14440.
* dTTP <=> dTMP. dTTP + H2O <=> dTMP + Diphosphate (R11323, EC 3.6.1.9, 3.6.1.-). Catalysed by nucleoside triphosphate diphosphatase: JCM31447_09250; nucleoside triphosphate pyrophosphatase: JCM31447_17500.
* Thymidine <=> dTMP. dTMP + H2O <=> Thymidine + Orthophosphate (R01569, EC 3.1.3.5). Catalysed by 5'/3'-nucleotidase: JCM31447_10710.
* 8-Amino-7-oxononanoate <=> 7,8-Diaminononanoate. Spermidine + 8-Amino-7-oxononanoate <=> N-(3-Aminopropyl)-4-aminobutanal + 7,8-Diaminononanoate (R13517, EC 2.6.1.127). Catalysed by bifunctional dethiobiotin synthetase / spermidine---8-amino-7-oxononanoate transaminase: JCM31447_25940.
